cdm-no_metals_controlContext_Model (extrevaro/e-merlin): Aromatic Compounds Degradation, B Ketoadipate pathway
Organism: Pseudomonas putida KT2440
18 reactions and 20 genes.
The model file names no subsystems; reactions are grouped by the subsystem or pathway that their identifiers have in BiGG, VMH, KEGG or MetaCyc, so a group may be only a fragment of its pathway.

1. 1,2-dihydrodihydroxybenzoate dehydrogenase, EC 1.3.1.25
   Cis-1,2-Dihydroxycyclohexa-3,5-diene-1-carboxylate + NAD+ => CO2 + Catechol + NADH  (cytosol)
   Genes: PP_3164 or pWW0_099

2. Catechol 1,2-dioxygenase;, EC 1.13.11.1
   Catechol + O2 => Cis,cis-Muconate + 2 H+  (cytosol)
   Genes: PP_3166 or PP_3713

3. Muconate cycloisomerase, EC 5.5.1.1
   Cis,cis-Muconate + H+ <=> Mucolactone  (cytosol)
   Genes: PP_3715

4. Mucolactone isomerase, EC 5.3.3.4
   Mucolactone <=> 5-Oxo-4,5-dihydrofuran-2-acetate  (cytosol)
   Genes: PP_3714

5. 3-oxoadipate enol-lactone hydrolase, EC 3.1.1.24
   5-Oxo-4,5-dihydrofuran-2-acetate + H2O => 3-Oxoadipate + H+  (cytosol)
   Genes: PP_1380

6. 3-oxoadipate CoA-transferase, EC 2.8.3.6
   3-Oxoadipate + Succinyl-CoA => 3-Oxoadipyl-CoA + Succinate  (cytosol)
   Genes: PP_3951 and PP_3952

7. Feruloyl coenzyme A synthetase  AMP forming, EC 6.2.1.12
   3,4-Dihydroxy-trans-cinnamate + ATP C10H12N5O13P3 + CoA => AMP C10H12N5O7P + Caffeoyl-CoA + Diphosphate  (cytosol)
   Genes: PP_3356

8. Dehydroshikimate dehydratase, EC 4.2.1.118
   3-Dehydroshikimate => 3,4-Dihydroxybenzoate + H2O  (cytosol)
   Genes: PP_2554

9. 3 carboxy cis cis muconate cycloisomerase, EC 5.5.1.2
   Cis,cis-Butadiene-1,2,4-tricarboxylate + H+ => 4-Carboxymuconolactone  (cytosol)
   Genes: PP_1379

10. 4-CARBOXYMUCONOLACTONE-DECARBOXYLASE-RXN, EC 4.1.1.44
   4-Carboxymuconolactone + H+ => 5-Oxo-4,5-dihydrofuran-2-acetate + CO2  (cytosol)
   Genes: PP_1381 or PP_3648

11. VanillinNAD oxidoreductase, EC 1.2.1.67
   H2O + NAD+ + Vanillin => 2 H+ + NADH + Vanillate  (cytosol)
   Genes: PP_3357

12. Vanillateoxygen oxidoreductase  demethylating, EC 1.14.13.82
   H+ + O2 + NADH + Vanillate => 3,4-Dihydroxybenzoate + Formaldehyde + H2O + NAD+  (cytosol)
   Genes: PP_3736 and PP_3737

13. Vanillin NAD oxidoreductase  34dhbald
   3,4-dihydroxybenzaldehyde + H2O + NAD+ => 3,4-Dihydroxybenzoate + 2 H+ + NADH  (cytosol)
   Genes: PP_3357

14. Coniferyl alcohol dehydrogenase
   Coniferol + NAD+ => Coniferyl aldehyde + H+ + NADH  (cytosol)
   Genes: PP_2426

15. Coniferyl aldehyde dehydrogenase, EC 1.2.1.68
   Coniferyl aldehyde + H2O + NAD+ => Ferulate + 2 H+ + NADH  (cytosol)
   Genes: PP_5120

16. Feruloyl coenzyme A synthetase  AMP forming, EC 6.2.1.12, 6.2.1.34
   ATP C10H12N5O13P3 + CoA + Ferulate => AMP C10H12N5O7P + Feruloyl-CoA + Diphosphate  (cytosol)
   Genes: PP_3356

17. 4-Coumarate:Coa Ligase (AMP-Forming), EC 6.2.1.12
   Trans 4 Hydroxycinnamate C9H7O3 + ATP C10H12N5O13P3 + CoA => P coumaroyl CoA C30H38N7O18P3S1 + AMP C10H12N5O7P + Diphosphate  (cytosol)
   Genes: PP_3356

18. 4 hydroxybenzoate NADPHoxygen oxidoreductase  3 hydroxylating, EC 1.14.13.2, 1.14.13.33
   4-Hydroxybenzoate + H+ + O2 + NADPH => 3,4-Dihydroxybenzoate + H2O + NADP+  (cytosol)
   Genes: PP_3537

Genes: PP_3164, pWW0_099, PP_3356, PP_3166, PP_3713, PP_2554, PP_3715, PP_1379, PP_3714, PP_1380, PP_3357, PP_3736, PP_3737, PP_2426, PP_5120, PP_3951, PP_3952, PP_1381, PP_3648, PP_3537